blankName (saracardoso/Metabolic_Models): Butanoate metabolism
Organism: Homo sapiens
7 reactions and 18 genes.

reaction | equation | compartment | EC | gene rule | PMID
MAR01436 | acetoacetate + ATP + CoA -> acetoacetyl-CoA + AMP + PPi | cytosol | 6.2.1.16 | AACS | 4073493 Closed in the default model.
MAR01434 | acetoacetyl-CoA + CoA -> 2 acetyl-CoA | cytosol | 2.3.1.9 | ACAT2 | 10064897, 10806397, 1121274, 11330060, 15733928, 1679347, 16927236, 17236799, 1735445, 1979337, 3194209, 6131897, 6378901, 7911016, 8241273 Closed in the default model.
MAR03163 | butyryl-CoA + FAD -> crotonyl-CoA + FADH2 | mitochondria | 1.3.99.3 | ACAD10 or ACADM or ACADS or ACAD8 or ACAD9 or ACADSB or ACAD11 | 13295225, 3597357 Closed in the default model.
MAR07709 | (R)-3-hydroxybutanoyl-CoA <-> crotonyl-CoA + H2O | mitochondria | 4.2.1.55 | ECHDC2 | -
MAR04461 | (R)-3-hydroxybutanoate + NAD+ <-> acetoacetate + H+ + NADH | mitochondria | 1.1.1.30 | BDH1 or BDH2 | 1639787, 3355176, 3705199, 475768, 719045, 7686368, 8608144, 8679568
MAR04604 | acetoacetyl-CoA + acetyl-CoA + H2O -> CoA + H+ + HMG-CoA | peroxisome | 2.3.3.10 | HMGCS1 | 11087424, 11108725, 1358203, 7893153 Closed in the default model.
MAR05351 | 2-hydroxybutyrate + NAD+ <-> 2-oxobutyrate + H+ + NADH | cytosol | 1.1.1.27 | LDHB or UEVLD or LDHC or LDHAL6A or LDHAL6B | -

Genes: ACAT2, AACS, ACAD10, ACADM, ACADS, ACAD8, ACAD9, ACADSB, ACAD11, BDH1, BDH2, HMGCS1, LDHB, UEVLD, LDHC, LDHAL6A, LDHAL6B, ECHDC2